AGORA2 Escherichia coli Jurua 18 11: Exchange/demand reaction
Organism: Escherichia coli Jurua 18 11
587 reactions and 116 genes.

reaction | equation | compartment | EC | gene rule | PMID
DM_atp_c_: Demand for ATP, Cytosolic | ATP + H2O → ADP + H+ + phosphate | cytosol | - | - | -
dreplication: DNA replication | → DNA replication | cytosol | - | (WP_000918827.1 or ECJURUA1811_RS16895) and ECJURUA1811_RS16615 and ECJURUA1811_RS20905 and ECJURUA1811_RS22120 and (WP_001276103.1 or ECJURUA1811_RS25785 or ECJURUA1811_RS01130 or ECJURUA1811_RS22870) and ECJURUA1811_RS03555 and unknown gene and ECJURUA1811_RS00590 and ECJURUA1811_RS13170 and unknown gene and (ECJURUA1811_RS20895 or WP_000072067.1) and unknown gene and ECJURUA1811_RS06450 and (ECJURUA1811_RS12335 or WP_001362535.1 or WP_001281242.1) and unknown gene and (WP_000059111.1 or ECJURUA1811_RS20910) and (ECJURUA1811_RS21490 or WP_001356948.1) and unknown genes and ECJURUA1811_RS02835 and ECJURUA1811_RS07255 and ECJURUA1811_RS16705 | -
pbiosynthesis: Protein biosynthesis | → Protein biosynthesis | cytosol | - | ECJURUA1811_RS05170 and ECJURUA1811_RS10185 and ECJURUA1811_RS20320 and ECJURUA1811_RS18095 and ECJURUA1811_RS23595 and ECJURUA1811_RS17425 and ECJURUA1811_RS00610 and ECJURUA1811_RS18145 and ECJURUA1811_RS06400 and ECJURUA1811_RS22415 and ECJURUA1811_RS14175 and ECJURUA1811_RS18050 and ECJURUA1811_RS18075 and ECJURUA1811_RS18045 and ECJURUA1811_RS18105 and ECJURUA1811_RS24730 and ECJURUA1811_RS09310 and ECJURUA1811_RS18400 and ECJURUA1811_RS18070 and ECJURUA1811_RS20315 and ECJURUA1811_RS17530 and ECJURUA1811_RS18130 and ECJURUA1811_RS18115 and (ECJURUA1811_RS18035 or ECJURUA1811_RS01980) and ECJURUA1811_RS18140 and ECJURUA1811_RS09325 and ECJURUA1811_RS17720 and ECJURUA1811_RS16890 and ECJURUA1811_RS18090 and ECJURUA1811_RS17525 and ECJURUA1811_RS13105 and ECJURUA1811_RS18110 and ECJURUA1811_RS18085 and ECJURUA1811_RS18080 and ECJURUA1811_RS18180 and ECJURUA1811_RS18055 and ECJURUA1811_RS18030 and ECJURUA1811_RS00515 and ECJURUA1811_RS18060 and unknown gene and ECJURUA1811_RS18020 and ECJURUA1811_RS18120 and ECJURUA1811_RS09330 and ECJURUA1811_RS18025 and (ECJURUA1811_RS15860 or ECJURUA1811_RS23215) and ECJURUA1811_RS18100 and ECJURUA1811_RS19900 and ECJURUA1811_RS23585 and ECJURUA1811_RS18065 and ECJURUA1811_RS09340 and ECJURUA1811_RS18125 and ECJURUA1811_RS18135 and ECJURUA1811_RS20915 and ECJURUA1811_RS03080 and ECJURUA1811_RS05575 and (ECJURUA1811_RS01985 or ECJURUA1811_RS22125) and ECJURUA1811_RS09315 and ECJURUA1811_RS03565 and ECJURUA1811_RS10135 and ECJURUA1811_RS18185 and unknown gene and ECJURUA1811_RS14460 and ECJURUA1811_RS19905 and ECJURUA1811_RS24715 and unknown gene and ECJURUA1811_RS18010 and ECJURUA1811_RS08730 and ECJURUA1811_RS17725 and unknown gene and ECJURUA1811_RS22420 and ECJURUA1811_RS14160 and ECJURUA1811_RS23600 and ECJURUA1811_RS13680 and ECJURUA1811_RS22410 and ECJURUA1811_RS11715 and (ECJURUA1811_RS17975 or ECJURUA1811_RS26150 or WP_000004454.1) and ECJURUA1811_RS23910 | -
rtranscription: RNA transcription | → RNA transcription | cytosol | - | unknown genes and ECJURUA1811_RS22430 and ECJURUA1811_RS13960 and unknown gene and ECJURUA1811_RS22425 and (WP_000437375.1 or ECJURUA1811_RS16900) and (ECJURUA1811_RS20920 or WP_000239730.1) and (WP_001031057.1 or ECJURUA1811_RS17445) and ECJURUA1811_RS18015 and ECJURUA1811_RS12790 and ECJURUA1811_RS16845 and ECJURUA1811_RS14165 | -
Boundary reactions, cytosol, leaves the system: 4-Hydroxy-benzyl alcohol; 5-deoxyribose; 5-Methylthio-D-ribose; S-Adenosyl-4-methylthio-2-oxobutanoate; glycolaldehyde; Hydroquinone; Sodium; Biotin; 5-Deoxyadenosine; glycine betaine; KDO(2)-lipid IV(A) with laurate; [ThiS protein].
Boundary reactions, cytosol, both ways: 4,5-dihydroxy-2,3-pentanedione; Produced biomass; 5,6-Dimethylbenzimidazole; Sulfur; Thiocarboxy-[ThiS protein].
Boundary reactions, extracellular space, both ways: 1,5-Diaminopentane; 1-hydroxy S-ibuprofen; 1-hydroxy S-ibuprofen-glucuronide; 1-OH-midazolam-glucuronide; 1-OH-midazolam; 2-Dehydro-3-deoxy-D-gluconate; 2-Demethylmenaquinone 8; 2-hydroxy-atorvastatin-acid / ortho-hydroxy-atorvastatin acid; 2-hydroxy-atorvastatin-acyl-glucuronide; 2-hydroxy-atorvastatin-lactone / ortho-hydroxy-atorvastatin lactone; 2-hydroxy-atorvastatin-lactone-glucuronide; 2-hydroxy-S-ibuprofen; 2-hydroxy S-ibuprofen-glucuronide; 2-Hydroxyphenylacetate; 2-Oxobutanoate; 2-Hydroxycarbamazepine; 2-Hydroxy Carbamazepine Glucuronide; 2-Hydroxymetronidazole; 2-Hydroxymetronidazole Glucuronide; (3,4-dihydroxyphenyl)acetate; L-dopa; 3-hydroxy S-ibuprofen; 3-hydroxy S-ibuprofen-glucuronide; 3-Hydroxyphenylacetate; 3-methoxy-acetaminophen; 3-Hydroxycarbamazepine; 3-Hydroxy Carbamazepine Glucuronide; 3-Hydroxydesloratadine; 3-Hydroxydesloratadine Glucuronide; 3-Hydroxy N-Desethylamiodarone (3-Hydroxy_MDEA) (M8); 3-Hydroxy N-Desethylamiodarone Glucuronide (3-Hydroxy_MDEA_Glc) (M15); 3-Hydroxymorphinan; 3-Hydroxymorphinan O-Glucuronide; 4-Aminobutanoate; 4-Aminobenzoate; 4-Dehydroxytempol; 4-Dehydroxytempol 1-O-Glucuronide; 4-OH-midazolam-glucuronide; (4-hydroxyphenyl)acetaldehyde; 4-Hydroxydiclofenac; 4-Hydroxydiclofenac Glucuronide; 4-Hydroxybenzyl Ketoprofen; 4-Hydroxybenzyl Ketoprofen Glucuronide; 4-Hydroxy Levamisole (M1); 4-Hydroxy Levamisole Glucuronide; 4-Hydroxymethamphetamine; 4-Hydroxymethamphetamine Glucuronide; 4-Hydroxypropanolol; 4-Hydroxypropranolol Glucuronide; 4-Hydroxytriazolam; 4-Hydroxy Triazolam Glucuronide; 4-Hydroxyvoriconazole; 4-Hydroxyvoriconazole Glucuronide; 4-OH-midazolam; 5-Aminosalicylic Acid (Mesalamine); 5-Fluorouracil; 5-Methyltetrahydrofolate; 5-Hydroxy-Sulfapyridine; 5-Hydroxy-Sulfapyridine-O-Glucuronide; 5-hydroxy-fluvastatin; 5-hydroxy-fluvastatin-glucuronide; 6-beta-OH-gliclazide; 6-beta-OH-gliclazide-glucuronide; 6-hydroxy-fluvastatin; 6-hydroxy-fluvastatin-glucuronide; 7-Aminoclonazepam; 7-beta-OH-gliclazide; 7-beta-OH-gliclazide-glucuronide; 7-Dehydrochenodeoxycholate; 3alpha,12alpha-Dihydroxy-7-oxo-5beta-cholanate; 7-hydroxy-Efavirenz; 7-hydroxy-Efavirenz Glucuronide; 8,14-Dihydroxyefavirenz; 8,14-Dihydroxyefavirenz Glucuronide; 8-hydroxy-Efavirenz; 8-hydroxy-Efavirenz Glucuronide; chenodeoxycholate; L-cysteate(1-); N-Hydroxylated Phenacetin; N-Hydroxylated Phenacetin Glucuronide; R-6-Hydroxywarfarin; R-6-Hydroxywarfarin Glucuronate; R-7-Hydroxywarfarin; R-7-Hydroxy Warfarin Glucuronate; R-8-Hydroxywarfarin; R-8-Hydroxywarfarin Glucuronate; S-4-Hydroxywarfarin; S-4-Hydroxywarfarin Glucuronate; S-6-Hydroxywarfarin; S-6-Hydroxywarfarin Glucuronate; Acetate; N-Acetyl-5-Aminosalicylic Acid; Acetyl 4-Aminobenzoylglycine; Acetyl 4-Aminobenzoylglycine Glucuronide; Acetoacetate; Acetaldehyde; N-acetyl-D-glucosamine; N-Acetylisoniazid; acetaminophen/ paracetamol; Acetaminophen Glucuronide; Acetaminophen glucuronide; Adenosine; Adenosylcobalamin; 2-Oxoglutarate; D-alanine; L-alanine; L-alanyl-L-aspartate; L-alanyl-L-glutamine; L-alanyl-L-glutamate; L-alanylglycine; L-alanyl-L-histidine; L-alanyl-L-leucine; L-alanyl-L-threonine; Allantoin; 4-Hydroxyalprazolam; 4-Hydroxyalprazolam Glucuronide; Alpha-Hydroxyalprazolam; Alpha-Hydroxyalprazolam Glucuronide; Desmethylalfentanil (AM14); Desmethylalfentanil Glucuronide (AM14 Glucuronide); AM1c (cyclosporine); AM1c-glucuronide (cyclosporine); N-(4-Hydroxyphenyl)Propanamide (AM5); N-(4-Hydroxyphenyl)Propanamide Glucuronide (AM5 Glucuronide); Desmethylnoralfentanil (AM6); Desmethylnoralfentanil Glucuronide (AM6 Glucuronide); Amiodarone; Carboxylamiodarone (M12); Carboxylamiodarone Glucuronide (M19); Amiodarone Glucuronide (M16); 4-Aminobenzoylglycine; 4-Aminobenzoylglycine Glucuronide; Oxidation Product Of M3 M6; Amantadine M6 Glucuronide; 7-Amino Nitrozepam; L-arabinose; Arbutin; L-arginine; L-asparagine; arsenite; arsenate; L-aspartate; atorvastatin-acid; atorvastatin-acyl-glucuronide / G2; atorvastatin-ether-glucuronide -G1; atorvastatin-lactone; atorvastatin-lactone-ether-glucuronide / G3; (Bis-(P-Hydroxyphenyl)-Pyridyl-2-Methane; Bis-(P-Hydroxy-Phenyl)-Pyridyl-2-Methane Glucuronide; BILR 355.
Boundary reactions, extracellular space, both ways: BILR M10; BILR M12; BILR M14; BILR M15; BILR M16; BILR M7; Bosentan; Bosentan Glucuronide; Biotin; Butyrate; butanesulfonate; benzoate; Benzoic Acid Glucuronide; Benzamide; calcium(2+); S-carboxy ibuprofen; S-carboxy ibuprofen glucuronide; Cob(I)alamin; Cob(II)alamin; Carbamazepine; Carbamazepine Glucuronide; Cadmium; CD6168; CD6168 Glucuronide; cellobiose; L-cysteinylglycine; Chloramphenicol; Chloramphenicol 3-Glucuronide; Choline; Cholate; Citrate; Chloride; Celecoxib; Carboxycelecoxib; Carboxycelecoxib Glucuronide; Celecoxib Glucuronide; Clopidogrel Carboxylic Acid; Clopidogrel Acyl-Beta-D-Glucuronide; Carbon dioxide; Co2+; L-Carnitine; cerivastatin-M1; cerivastatin-M23; cytosine; crotonobetaine; Cu2+; cerivastatin-M1-glucuronide; cerivastatin-M23-glucuronide; Cyanate; Cytidine; Clonazepam; Deaminated Amiodarone (M5); Deaminated Amiodarone Glucuronide (M14); 2-deoxyadenosine; Diclofenac; Diclofenac Acyl Glucuronide; deoxycholic acid; Deoxycytidine; Di-N-Desethylamiodarone (DDEA); Di-N-Desethylamiodarone Glucuronide Conjugate (DDEA_Glc); Desmethylastemizole; Desmethylastemozole Glucuronide; Gemcitabine; 2,2-Difluorodeoxyuridine; glycochenodeoxycholate; Deoxyguanosine; 5,6-Dihydro-5-fluorouracil; 2,3-dihydroxicinnamic acid; 3-(2,3-Dihydroxyphenyl)propanoate; Digoxin; Digoxin 16-Glucuronide; Deoxyinosine; Deleobuvir; Deleobuvir Glucuronide; Dimethylamine; Dimethyl sulfide; Dimethyl sulfoxide; 5-O-Desmethyl Donepezil; 6-O-Desmethyldonepezil; Donepezil Metabolite M11; Donepezil Metabolite M12; Donepezil Metabolite M13; Donepezil Metabolite M14; Donepezil Metabolite M9; Etravarine Dihydroxylated (M4, M5, M6); Etravarine Dihydroxylated Glucuronide; Dihydroxyvoriconazole; Dihydroxyvoriconazole Glucuronide; Dopamine; 2-deoxy-D-ribose; Deoxyuridine; Dextrorphan; Dextrorphan O-Glucuronide; Efavirenz; Efavirenz Glucuronide; Eltrombopag; Eltrombopag Glucuronide (M2); Eltrombopag M3 (Glucuronide Conjugate); Eltrombopag M4 (Glucuronide Conjugate); Estradiol c; 17beta-estradiol 3-glucosiduronic acid; Estriol c; 16-Glucuronide-estriol; Estrone cytosol; estrone 3-glucosiduronic acid; Ethanolamine; ethanesulfonate; Ethanol; Ezetimibe; Ezetimibe Glucuronide; formaldehyde; 5-Fluorocytosine; Fe2+; Fe3+; Ferrichrome; Folate; Formate; D-Fructose; D-Fructuronate; L-Fucose 1-phosphate; Fumarate; fluvastatin; fluvstatin-glucuronide; des-isopropyl-dihydro-fluvastatin-tetranor; des-isopropyl-dihydro-fluvastatin-tetranor-glucuronide; D-Glucose 6-phosphate; D-Galactose; D-Galactarate; D-Galactonate; galactitol; D-Galacturonate; D-Glucosamine; gamma-butyrobetaine; glycocholate; glucuronide-conjugate of 3-methoxy-acetaminophen; D-glucose; D-gluconate; D-glucarate(2-); D-glucuronate; L-glutamine; Galantamine; Galantamine Glucuronide; L-glutamate; Glycine; Glycyl-L-asparagine; Glycyl-L-aspartate; glycine betaine; Glycerol; Glycerol 3-phosphate; glycolate.
Boundary reactions, extracellular space, both ways: Gly-Cys; Glycyl-L-glutamine; Glycyl-L-glutamate; Glycylleucine; Glycyl-L-methionine; Glycylphenylalanine; Glycylproline; Glycyl-L-tyrosine; Gemfibrozil; Gemfibrozil 1-O-Beta-Glucuronide; Gemfibrozil M1 (4-Ring Hydroxylated Metabolite); Gemfibrozil M2 (Benzyl Alcohol Metabolite); Gemfibrozil M3 (Benzoic Acid Metabolite); M3 Glucuronide; M2 Glucuronide; M1 Glucuronide; Guanosine; glucuronide-thiomethyl-acetaminophen conjugate; proton; Hydrogen; Water; Hexadecanoate (n-C16:0); hexanesulfonate; Hg2+; L-histidine; Hesperetin; Hesperetin 3,7-Diglucuronide; Hesperetin 3-O-Glucuronide (Aglycone Of Hesperidin); Hesperetin 3-O-Sulfate; Hesperetin 3-O-Glucuronide 7-Sulfate; Hesperetin 7-O-Glucuronide (Aglycone Of Hesperidin); Hesperetin 7-O-Sulfate; Hesperetin 7-O-Glucuronide 3-Sulfate; Hypoxanthine; ibuprofen-S; ibuprofen acyl glucuronide; L-Idonate; L-isoleucine; Indomethacin; Indomethacin Glucuronide; indole-3-acetate; Indole; Inosine; Indinavir; Indanyl Glucuronide M1; Isethionic acid; Isoniazid; Isosorbide 5-Mononitrate; Isosorbide 5-Mononitrate 2-Beta-D-Glucuronide; potassium; Ketoprofen (2-(3-Benzoylphenyl)Propionic Acid); Ketoprofen Glucuronide; D-lactate; L-lactate; Lactulose; Lactose; L-leucine; Losartan-E3174/ losartan-M6; Losartan; Losartan-N1-glucuronide; Losartan-M4 (glucuronide derivative); Losartan-N2-glucuronide / Losartan-M7; L-lysine; L-malate; Maltose; Maltohexaose; maltotriose; D-Mannose; D-Mannose 6-phosphate; mannotriose (beta-1,4); Midazolam; Midazolam Glucuronide; Midazolam-Glucuronide; Melibiose; methanol; D-Methionine; L-methionine; L-methionyl-L-alanine; L-methionine-R-sulfoxide; L-Methionine Sulfoxide; magnesium; Misonidazole; Misonidazole Glucuronide; Mn2+; D-Mannitol; 3-(n-Morpholino)Propanesulfonic Acid; Menaquinone 7; Menaquinone 8; Morphine; Morphine 3-Glucuronide; Morphine 6-Glucuronide; methanesulfonate; Metronidazole; Metronidazole Beta-D-Glucuronide; Sodium; Nicotinate; Nicotinamide; Nitrosochloramphenicol; Ammonium; NMN; Nitrite; Nitrate; Nisoldipine (M5); Nisoldipine (M5) Glucuronide; Norverapamil; Norverapamil Glucuronide; Nitrazepam, Benzalin, Neozepam; O2; octadecanoate (n-C18:0); O-Desmethylepigalantamine; O-Desmethylepigalantamine Glucuronide; O-Desmethylgalantamine; O-Desmethylgalantamine Glucuronide; Etravarine Monohydroxylated (M1, M2, M3); Etravarine Monohydroxylated Glucuronide (M7); P-Hydroxyphenobarbital; Phenobarbital O-Glucuronide; Ornithine; oxalate(2-); phenylacetate; Lead; p-Cresol; L-phenylalanine; Protoheme; p-hydroxyphenylpropionic acid; 3-(3-Hydroxyphenyl)Propionate Glucuronide; Phenacetin Glucuronide; hydrogenphosphate; Pimelate; (R)-Pantothenate; Propionate; Diphosphate; Phenylpropanoate; L-proline; Probenecid; Probenecid Acyl Beta-D-Glucuronide; Prontosil; Prontosil Glucuronide; Propranolol; Propranolol Glucuronide; Paroxetine Mi; Paroxetine Mii; Paroxetine Mii Glucuronide; Paroxetine Mi Glucuronide; Putrescine; pitavastatin; pitavastatin-glucuronide; pravastatin; pravastatin glucuronide; Pyridoxamine.
Boundary reactions, extracellular space, both ways: Pyridoxal; Pyridoxine; R406; Lactam N-Glucuronide Of R406; R529; Glucuronide R529; R788 (Fostamatinib); Regorafenib; regorafenib-N-ß-glucuronide; Repaglinide; Repaglinide Acyl-Beta-D-Glucuronide; D-ribose; Riboflavin; L-Rhamnose; SKF 104557 (N-Despropyl Ropinirole); SKF 104557 Carbamyl Glucuronide; SKF 96990; SKF 96990 Glucuronide; Hydroxy Ropinirole; SKF 89124 Glucuronide; rosuvastatin; rosuvastatin-glucuronide; Salicin; Sb-611855 (Intermediate Of M3); Sb_Y (Intermediate Of M4); D-glucitol; SCH 488128; SCH 57871; SCH 57871 Glucuronide; selenate; selenite; D-serine; L-serine; Nw 1689 (N-Dealkylated Safinamide); Nw 1689 Acyl Glucuronide; Sulfathiazole; Sulfathiazole Glucuronide; Siroheme; simvastatin-acyl-glucuronide; 2-Sulfamoylacetylphenol; 2-Sulfamoylacetylphenol Glucuronide; simvastatin dihydroxy acid form; SN-38; SN38 glucuronide; sulfate; Spermidine; Sulfinpyrazone; Sulfinpyrazone Glucuronide; Sulfinpyrazone Sulfone; Sulfinpyrazone Sulfone Glucuronide; Sitagliptin; Sitagliptin M3 (Ether Glucuronide Conjugate Of A Hydroxylated Derivative); Sitagliptin M4 (N-Carbomyl Glucuronide Conjugate); Stachyose; Succinate; Sucrose; sulfoacetate; D-Tagaturonate; N-(2-Methyl-3-Chlorophenyl)-Anthranilic Acid; Taurine; taurocholate; taurochenodeoxycholate; Taurodeoxycholic acid; Troglitazone; Troglitazone Glucuronide; 5,6,7,8-Tetrahydrofolate; Thiamin; L-threonine; thiomethyl-sulphoxide-conjugate-acetaminophen; Thymidine; Tolfenamic Acid; Tolfenamic Acid 1A; Tolfenamic Acid 1B; Tolfenamic Acid 1X; Tolfenamic Acid 2; Tolfenamic Acid 2A; Tolfenamic Acid 3; Tolfenamic Acid 4; N-(2-Hydroxymethyl-3-Chlorophenyl)-Anthranilic Acid; N-(2-Hydroxymethyl-3-Chloro-4-Hydroxyphenyl)-Anthranilic Acid; N-(2-Formyl-3-Chlorophenyl) Anthranilic Acid; N-(2-Methyl-3- Chloro-4-Hydroxyphenyl)-Anthranilic Acid; Tolfenamic Acid M4A; N-(2-Methyl-3-Chloro-5-Hydroxyphenyl)-Anthranilic Acid; Tolfenamic Acid M5A; Tolfenamic Acid M5B; N-(2-Carboxy-3-Chlorophenyl)-Anthranilic Acid; N-(2-Methyl-3-Chloro-4-Metoxyphenyl)-Anthranilic Acid; Telmisartan; Telmisartan Glucuronide; trimethylamine; thiomethyl-conjugate-acetaminophen; Trimethylamine N-oxide; Tolcapone; Tolcapone N-Acetyl Amino Metabolite; Tolcapone N-Acetyl Amino Glucuronide; Tolcapone Amine Derivative; Tolcapone Amine Glucuronide; Tolcapone 3-Beta-D-Glucuronide; Tempol 1-O-Glucuronide And 4-O-Glucoside; Tempol 4-O-Glucoside; Tempol 4-O-Glucuronide; Tempol Hydroxylamine; Trehalose; L-tryptophan; thiomethyl-sulphoxide-acetaminophen-glucuronide; thiosulfate(2-); tetradecanoate (n-C14:0); L-tyrosine; uracil; Uridine; L-valine; Xanthine; xanthosine; aldehydo-D-xylose; Zinc.